Transport in an organism or community that the file does not name
Subsystem of M_barkeri_model_iMG746_trimmed (PhysiCelldFBA/PhysiCelldFBA), a genome-scale metabolic model of an organism or community that the file does not name. It holds 53 reactions and 73 genes.

reaction | equation | compartment | EC | gene rule | PMID
4 Aminobenzoate mitochondrial transport via symport | 4-Aminobenzoate [extracellular] + H [extracellular] <=> 4-Aminobenzoate [cytoplasm] + H [cytoplasm] | several | - | - | -
R acetoin transport via proton symport | R-Acetoin [extracellular] + H [extracellular] <=> R-Acetoin [cytoplasm] + H [cytoplasm] | several | - | - | -
acetolactate reversible transport via proton symport | S-2-Acetolactate [extracellular] + H [extracellular] <=> S-2-Acetolactate [cytoplasm] + H [cytoplasm] | several | - | - | -
Alanine Sodium symporter | L-Alanine [extracellular] + Sodium [extracellular] <=> L-Alanine [cytoplasm] + Sodium [cytoplasm] | several | - | Mbar_A2656 | -
H exporting ATPase | ATP [cytoplasm] + H2O [cytoplasm] + H [cytoplasm] => ADP [cytoplasm] + 2 H [extracellular] + Phosphate [cytoplasm] | several | 3.6.3.6 | Mbar_A2777 or Mbar_A2778 | -
Methanethiol Transport | Methanethiol [extracellular] <=> Methanethiol [cytoplasm] | several | - | - | -
Methane Transport | methane [extracellular] <=> methane [cytoplasm] | several | - | - | -
CO2 transporter via diffusion | CO2 [extracellular] <=> CO2 [cytoplasm] | several | - | - | -
cobalt transport inout via permease no H | Co2 [cytoplasm] <=> Co2 [extracellular] | several | - | Mbar_A2983 or Mbar_A2809 or Mbar_A2810 | -
L cysteine reversible transport via proton symport | L-Cysteine [extracellular] + H [extracellular] <=> L-Cysteine [cytoplasm] + H [cytoplasm] | several | - | - | -
Cobalt transport via ABC system | ATP [cytoplasm] + Co2 [extracellular] + H2O [cytoplasm] => ADP [cytoplasm] + Co2 [cytoplasm] + H [cytoplasm] + Phosphate [cytoplasm] | several | - | (Mbar_A0584 or Mbar_A0585 or Mbar_A1219 or Mbar_A2149) and (Mbar_A0583 or Mbar_A1216 or Mbar_A1218 or Mbar_A2145 or Mbar_A2148) and (Mbar_A0565 or Mbar_A1217 or Mbar_A2146) | -
Glycoaldehydye reversible transport | Glycolaldehyde [extracellular] <=> Glycolaldehyde [cytoplasm] | several | - | - | -
L glutamate transport via proton symport reversible | L-Glutamate [extracellular] + H [extracellular] <=> L-Glutamate [cytoplasm] + H [cytoplasm] | several | - | - | -
Glyceraldehyde facilitated diffusion | D-Glyceraldehyde [extracellular] <=> D-Glyceraldehyde [cytoplasm] | several | - | Mbar_A2042 | -
glycerol transport via channel | Glycerol [cytoplasm] <=> Glycerol [extracellular] | several | - | Mbar_A2042 | -
glycine reversible transport via sodium symport | Glycine [extracellular] + Sodium [extracellular] <=> Glycine [cytoplasm] + Sodium [cytoplasm] | several | - | Mbar_A2656 | -
H2O transport via diffusion | H2O [extracellular] <=> H2O [cytoplasm] | several | - | - | -
h2s transport diffusion | Hydrogen-sulfide [extracellular] <=> Hydrogen-sulfide [cytoplasm] | several | - | - | -
hydrogen transport | H2 [cytoplasm] <=> H2 [extracellular] | several | - | - | -
HK gastricnon gastric P ATPase and ABC ATPase | ATP [cytoplasm] + H2O [cytoplasm] + potassium [extracellular] => ADP [cytoplasm] + H [extracellular] + potassium [cytoplasm] + Phosphate [cytoplasm] | several | 3.6.3.10, 3.6.3.12 | Mbar_A0708 | -
potassium reversible transport via proton symport | H [extracellular] + potassium [extracellular] <=> H [cytoplasm] + potassium [cytoplasm] | several | - | (Mbar_A3423 and Mbar_A3429) or Mbar_A0669 or Mbar_A1651 or Mbar_A3424 or Mbar_A3430 or Mbar_A3491 | -
Zinc Hydrogen-Potassium antiporter | H [extracellular] + potassium [extracellular] + Zinc [cytoplasm] <=> H [cytoplasm] + potassium [cytoplasm] + Zinc [extracellular] | several | - | Mbar_A3267 | -
Cadmium Hydrogen-Potassium antiporter | Cadmium [cytoplasm] + H [extracellular] + potassium [extracellular] <=> Cadmium [extracellular] + H [cytoplasm] + potassium [cytoplasm] | several | - | Mbar_A3267 | -
cadmium transport in via ABC system | ATP [cytoplasm] + Cadmium [extracellular] + H2O [cytoplasm] => ADP [cytoplasm] + Cadmium [cytoplasm] + H [cytoplasm] + Phosphate [cytoplasm] | several | 3.6.3.46 | Mbar_A0343 or Mbar_A3337 or Mbar_A3446 | -
cadmium transport out via ABC system | ATP [cytoplasm] + Cadmium [cytoplasm] + H2O [cytoplasm] => ADP [cytoplasm] + Cadmium [extracellular] + H [cytoplasm] + Phosphate [cytoplasm] | several | 3.6.3.3, 3.6.3.46 | Mbar_A0343 or Mbar_A3337 or Mbar_A3446 | -
zinc transport via ABC system | ATP [cytoplasm] + H2O [cytoplasm] + Zinc [extracellular] => ADP [cytoplasm] + H [cytoplasm] + Phosphate [cytoplasm] + Zinc [cytoplasm] | several | 3.6.3.5 | Mbar_A0993 and Mbar_A0996 and Mbar_A0995 | -
Zinc ABC transporter 2 | ATP [cytoplasm] + H2O [cytoplasm] + Zinc [cytoplasm] => ADP [cytoplasm] + H [cytoplasm] + Phosphate [cytoplasm] + Zinc [extracellular] | several | - | Mbar_A0343 or Mbar_A3337 or Mbar_A3446 | -
L isoleucine reversible transport via proton symport | H [extracellular] + L-Isoleucine [extracellular] <=> H [cytoplasm] + L-Isoleucine [cytoplasm] | several | - | Mbar_A2616 and Mbar_A2617 | -
L leucine reversible transport via proton symport | H [extracellular] + L-Leucine [extracellular] <=> H [cytoplasm] + L-Leucine [cytoplasm] | several | - | Mbar_A2616 and Mbar_A2617 | -
L lysine transport out via proton antiport reversible | H [extracellular] + L-Lysine [cytoplasm] <=> H [cytoplasm] + L-Lysine [extracellular] | several | - | Mbar_A3244 or Mbar_A1393 | -
Methanol diffusion | Methanol [extracellular] <=> Methanol [cytoplasm] | several | - | - | -
Nitrogen exchange diffusion | nitrogen [extracellular] <=> nitrogen [cytoplasm] | several | - | - | -
Nicotinic acid uptake | Nicotinate [extracellular] => Nicotinate [cytoplasm] | several | - | - | -
sodium proton antiporter HNA is 11 | H [extracellular] + 2 Sodium [cytoplasm] <=> H [cytoplasm] + 2 Sodium [extracellular] | several | - | Mbar_A3265 or Mbar_A3078 or Mbar_A3070 or Mbar_A0499 | -
ammonia reversible transport | Ammonium [extracellular] <=> Ammonium [cytoplasm] | several | - | Mbar_A0157 or Mbar_A0158 or Mbar_A3175 | -
NaK exchanging ATPase  1 | ATP [cytoplasm] + H2O [cytoplasm] + potassium [extracellular] + Sodium [cytoplasm] => ADP [cytoplasm] + H [cytoplasm] + potassium [cytoplasm] + Sodium [extracellular] + Phosphate [cytoplasm] | several | 3.6.3.9 | Mbar_A1053 | -
phosphate transport via ABC system | ATP [cytoplasm] + H2O [cytoplasm] + Phosphate [extracellular] => ADP [cytoplasm] + H [cytoplasm] + 2 Phosphate [cytoplasm] | several | 3.6.3.27 | Mbar_A1780 and Mbar_A1781 and Mbar_A1779 and Mbar_A1778 | -
inorganic diphosphatase one proton translocation | H2O [cytoplasm] + Diphosphate [cytoplasm] => H [extracellular] + 2 Phosphate [cytoplasm] | several | 3.6.1.1 | Mbar_A0187 | -
sulfate transport exchange via proton symport | H [extracellular] + Sulfite [extracellular] <=> H [cytoplasm] + Sulfite [cytoplasm] | several | - | - | -
unknown riboflavin degradation product diffusion | unknown-riboflavin-degradation-product [extracellular] <=> unknown-riboflavin-degradation-product [cytoplasm] | several | - | - | -
Urea transport via facilitate diffusion | Urea [extracellular] <=> Urea [cytoplasm] | several | - | Mbar_A2042 | -
L valine reversible transport via proton symport | H [extracellular] + L-Valine [extracellular] <=> H [cytoplasm] + L-Valine [cytoplasm] | several | - | Mbar_A2616 and Mbar_A2617 | -
Acetate carbonate antiporter | Acetate [extracellular] + Bicarbonate [cytoplasm] <=> Acetate [cytoplasm] + Bicarbonate [extracellular] | several | - | - | -
Sodium ABC transporter | ATP [cytoplasm] + H2O [cytoplasm] + Sodium [cytoplasm] => ADP [cytoplasm] + H [cytoplasm] + Sodium [extracellular] + Phosphate [cytoplasm] | several | - | Mbar_A3098 and Mbar_A3099 and Mbar_A3100 and Mbar_A3101 and Mbar_A3102 and Mbar_A3103 and Mbar_A3104 and Mbar_A3105 and Mbar_A3106 | -
Sodium-translocating pyrophosphatase | H2O [cytoplasm] + Sodium [cytoplasm] + Diphosphate [cytoplasm] => H [cytoplasm] + Sodium [extracellular] + 2 Phosphate [cytoplasm] | several | - | Mbar_A0186 | -
calcium transport via ABC system | ATP [cytoplasm] + Calcium [extracellular] + H2O [cytoplasm] => ADP [cytoplasm] + Calcium [cytoplasm] + H [cytoplasm] + Phosphate [cytoplasm] | several | 3.6.3, 3.6.3.8 | Mbar_A0500 or Mbar_A0406 | -
calcium sodium antiporter | Calcium [cytoplasm] + Sodium [extracellular] <=> Calcium [extracellular] + Sodium [cytoplasm] | several | - | Mbar_A2093 or Mbar_A2253 | -
Copper transport via ABC system | ATP [cytoplasm] + Cu2 [extracellular] + H2O [cytoplasm] => ADP [cytoplasm] + Cu2 [cytoplasm] + H [cytoplasm] + Phosphate [cytoplasm] | several | 3.6.3.4 | Mbar_A0708 | -
Copper export via ATPase | ATP [cytoplasm] + Cu2 [cytoplasm] + H2O [cytoplasm] => ADP [cytoplasm] + Cu2 [extracellular] + H [cytoplasm] + Phosphate [cytoplasm] | several | 3.6.3, 3.6.3.4 | Mbar_A0818 or Mbar_A1889 | -
magnesium transport via ABC system | ATP [cytoplasm] + H2O [cytoplasm] + magnesium [extracellular] => ADP [cytoplasm] + H [cytoplasm] + magnesium [cytoplasm] + Phosphate [cytoplasm] | several | 3.6.3.2 | Mbar_A2103 | -
magnesium transport inout via permease no H | magnesium [cytoplasm] <=> magnesium [extracellular] | several | - | Mbar_A2983 or Mbar_A2809 or Mbar_A2810 | -
nickel transport via ABC system | ATP [cytoplasm] + H2O [cytoplasm] + nickel [extracellular] => ADP [cytoplasm] + H [cytoplasm] + nickel [cytoplasm] + Phosphate [cytoplasm] | several | 3.6.3.24 | Mbar_A0473 and Mbar_A0469 and Mbar_A0470 and Mbar_A0471 and Mbar_A0472 | -
nickel transport inout via permease no H | nickel [cytoplasm] <=> nickel [extracellular] | several | - | Mbar_A2983 | -

Genes: Mbar_A2656, Mbar_A2777, Mbar_A2778, Mbar_A0500, Mbar_A0406, Mbar_A2093, Mbar_A2253, Mbar_A0343, Mbar_A3337, Mbar_A3446, Mbar_A2983, Mbar_A2809, Mbar_A2810, Mbar_A0584, Mbar_A0585, Mbar_A1219, Mbar_A2149, Mbar_A0583, Mbar_A1216, Mbar_A1218, Mbar_A2145, Mbar_A2148, Mbar_A0565, Mbar_A1217, Mbar_A2146, Mbar_A0708, Mbar_A0818, Mbar_A1889, Mbar_A2042, Mbar_A2616, Mbar_A2617, Mbar_A3423, Mbar_A3429, Mbar_A0669, Mbar_A1651, Mbar_A3424, Mbar_A3430, Mbar_A3491, Mbar_A3244, Mbar_A1393, Mbar_A2103, Mbar_A3265, Mbar_A3078, Mbar_A3070, Mbar_A0499, Mbar_A0157, Mbar_A0158, Mbar_A3175, Mbar_A0473, Mbar_A0469, Mbar_A0470, Mbar_A0471, Mbar_A0472, Mbar_A1053, Mbar_A1780, Mbar_A1781, Mbar_A1779, Mbar_A1778, Mbar_A0187, Mbar_A0993, Mbar_A0996, Mbar_A0995, Mbar_A3098, Mbar_A3099, Mbar_A3100, Mbar_A3101, Mbar_A3102, Mbar_A3103, Mbar_A3104, Mbar_A3105, Mbar_A3106, Mbar_A0186, Mbar_A3267